Cofactor and Prosthetic Group Biosynthesis in an organism or community that the file does not name
Subsystem of E. coli iJR904 (bioasp/meneco-pp), a genome-scale metabolic model of an organism or community that the file does not name. It holds 184 reactions.
The model file names no subsystems; reactions are grouped by the subsystem or pathway that their identifiers have in BiGG, VMH, KEGG or MetaCyc, so a group may be only a fragment of its pathway.

- Apoprotein + Coenzyme A -> H+ + ACP + Adenosine 3',5'-bisphosphate in the cytosol. Acyl-carrier protein synthase (EC 2.7.8.7), no gene assigned.
- Chorismate + gln-L -> glu-L + 4-amino-4-deoxychorismate in the cytosol. 4-amino-4-deoxychorismate synthase (EC 2.6.1.85), no gene assigned.
- 4-amino-4-deoxychorismate -> Pyruvate + H+ + 4-Aminobenzoate in the cytosol. 4-aminobenzoate synthase (EC 4.1.3.38), no gene assigned.
- 4-Aminobenzoate + 6-hydroxymethyl-dihydropterin pyrophosphate -> Diphosphate + Dihydropteroate in the cytosol. Dihydropteroate synthase (EC 2.5.1.15), no gene assigned.
- ATP C10H12N5O13P3 + Dihydropteroate + glu-L -> ADP C10H12N5O10P2 + H+ + 7,8-Dihydrofolate + Phosphate in the cytosol. Dihydrofolate synthase (EC 6.3.2.12, 6.3.2.17), no gene assigned.
- 7,8-Dihydrofolate + H+ + Nicotinamide adenine dinucleotide phosphate - reduced <-> Nicotinamide adenine dinucleotide phosphate + 5,6,7,8-Tetrahydrofolate in the cytosol. Dihydrofolate reductase (EC 1.5.1.3), no gene assigned.
- Glyceraldehyde 3-phosphate + H+ + Pyruvate -> CO2 + 1-deoxy-D-xylulose 5-phosphate in the cytosol. 1-deoxy-D-xylulose 5-phosphate synthase (EC 2.2.1.7), no gene assigned.
- 1-deoxy-D-xylulose 5-phosphate + H+ + Nicotinamide adenine dinucleotide phosphate - reduced -> Nicotinamide adenine dinucleotide phosphate + 2-C-methyl-D-erythritol 4-phosphate in the cytosol. 1-deoxy-D-xylulose reductoisomerase (EC 1.1.1.267), no gene assigned.
- 2-C-methyl-D-erythritol 4-phosphate + CTP C9H12N3O14P3 + H+ -> 4-(cytidine 5'-diphospho)-2-C-methyl-D-erythritol + Diphosphate in the cytosol. 2-C-methyl-D-erythritol 4-phosphate cytidylyltransferase (EC 2.7.7.60), no gene assigned.
- 4-(cytidine 5'-diphospho)-2-C-methyl-D-erythritol + ATP C10H12N5O13P3 -> ADP C10H12N5O10P2 + H+ + 2-phospho-4-(cytidine 5'-diphospho)-2-C-methyl-D-erythritol in the cytosol. 4-(cytidine 5'-diphospho)-2-C-methyl-D-erythritol kinase (EC 2.7.1.148), no gene assigned.
- ATP C10H12N5O13P3 + Dehydroglycine + 1-deoxy-D-xylulose 5-phosphate + H+ + IscS with bound sulfur + Nicotinamide adenine dinucleotide phosphate - reduced -> CO2 + Nicotinamide adenine dinucleotide phosphate + 2 H2O + Diphosphate + AMP C10H12N5O7P + 4-Methyl-5-(2-phosphoethyl)-thiazole + IscS sulfur acceptor protein in the cytosol. Thiazole phosphate synthesis, no gene assigned.
- 2-Methyl-4-amino-5-hydroxymethylpyrimidine diphosphate + 4-Methyl-5-(2-phosphoethyl)-thiazole + H+ -> Thiamin monophosphate + Diphosphate in the cytosol. Thiamine-phosphate diphosphorylase (EC 2.5.1.3), no gene assigned.
- ATP C10H12N5O13P3 + Thiamin monophosphate -> ADP C10H12N5O10P2 + Thiamine diphosphate in the cytosol. Thiamine-phosphate kinase (EC 2.7.4.16), no gene assigned.
- H2O + Thiamine diphosphate -> H+ + Thiamin monophosphate + Phosphate in the cytosol. Thiamin pyrophosphatase (EC 3.6.1, 3.6.1.-, 3.6.1.15), no gene assigned.
- ADP C10H12N5O10P2 + H+ + Thiamine diphosphate -> Adenosine thiamine triphosphate + Phosphate in the cytosol. ThDP adenylyl transferase (EC 2.7.7), no gene assigned.
- cys-L + IscS sulfur acceptor protein -> ala-L + IscS with bound sulfur in the cytosol. ISC Cysteine desulfuration, no gene assigned.
- ala-L + Pyridoxal 5'-phosphate -> Pyruvate + Pyridoxamine 5'-phosphate in the cytosol. Alanine transaminase, no gene assigned.
- H2O + O2 + Pyridoxamine 5'-phosphate -> Hydrogen peroxide + Pyridoxal 5'-phosphate + Ammonium in the cytosol. Pyridoxamine 5'-phosphate oxidase (EC 1.4.3.5), no gene assigned.
- ala-D + Pyridoxal 5'-phosphate -> Pyruvate + Pyridoxamine 5'-phosphate in the cytosol. D-alanine transaminase, no gene assigned.
- H2O + Pyridoxal 5'-phosphate -> Pyridoxal + Phosphate in the cytosol. Pyridoxal 5-phosphate phosphatase (EC 3.1.3.74), no gene assigned.
- ATP C10H12N5O13P3 + Pyridoxal -> ADP C10H12N5O10P2 + H+ + Pyridoxal 5'-phosphate in the cytosol. Pyridoxal kinase (EC 2.7.1.35), no gene assigned.
- ala-L + Pimeloyl-[acyl-carrier protein] -> CO2 + ACP + 8-Amino-7-oxononanoate in the cytosol. 8-amino-7-oxononanoate synthase (EC 2.3.1.47), no gene assigned.
- 8-Amino-7-oxononanoate + S-Adenosyl-L-methionine <-> 7,8-Diaminononanoate + S-Adenosyl-4-methylthio-2-oxobutanoate in the cytosol. Adenosylmethionine-8-amino-7-oxononanoate transaminase (EC 2.6.1.62), no gene assigned.
- ATP C10H12N5O13P3 + CO2 + 7,8-Diaminononanoate -> ADP C10H12N5O10P2 + 3 H+ + Phosphate + Dethiobiotin in the cytosol. Dethiobiotin synthase (EC 6.3.3.3), no gene assigned.
- [2Fe-1S] desulfurated iron-sulfur cluster + IscS with bound sulfur + IscU scaffold protein -> 4 H+ + iscu-2fe2s + IscS sulfur acceptor protein in the cytosol. ISC [2Fe-2S] regeneration, no gene assigned.
- Flavin adenine dinucleotide reduced + 2 Fe2+ + 2 IscS with bound sulfur + iscu-2fe2s -> 6 H+ + iscu-2fe2s2 + Flavin adenine dinucleotide oxidized + 2 IscS sulfur acceptor protein in the cytosol. ISC [2Fe-2S] Synthesis II, no gene assigned.
- Flavin adenine dinucleotide reduced + 2 H+ + iscu-2fe2s2 -> iscu-4fe4s + Flavin adenine dinucleotide oxidized in the cytosol. ISC [4Fe-4S] Reduction, no gene assigned.
- 4 H+ + iscu-4fe4s -> IscU scaffold protein + [4Fe-4S] iron-sulfur cluster in the cytosol. ISC [4Fe-4S] Transfer, no gene assigned.
- 2 [4Fe-4S] iron-sulfur cluster + 2 H+ + 2 Nitric oxide -> 2 Iron (Fe3+) + 2 [3Fe-4S] damaged iron-sulfur cluster + H2O + Nitrous oxide in the cytosol. Iron-sulfur cluster damage (nitrous oxide, spontaneous), no gene assigned.
- [3Fe-4S] damaged iron-sulfur cluster + Fe2+ -> [4Fe-4S] iron-sulfur cluster in the cytosol. Iron-sulfur cluster repair, no gene assigned.
- [4Fe-4S] iron-sulfur cluster + 2 S-Adenosyl-L-methionine + H+ + Nicotinamide adenine dinucleotide + Octanoate (protein bound) -> 2 dad-5 + 2 Fe2+ + Lipoate (protein bound) + [2Fe-2S] iron-sulfur cluster + Nicotinamide adenine dinucleotide - reduced + 2 met-L in the cytosol. Lipoate synthase, no gene assigned.
- Fe2+ + Protoporphyrin -> 2 H+ + Protoheme C34H30FeN4O4 in the cytosol. Ferrochelatase (EC 4.99.1.1), no gene assigned.
- Farnesyl diphosphate + H2O + Protoheme C34H30FeN4O4 -> Diphosphate + Heme O C49H56FeN4O5 in the cytosol. Heme O synthase (EC 2.5.1.-), no gene assigned.
- Flavin adenine dinucleotide reduced + 2 Fe2+ + 2 IscS with bound sulfur + IscU scaffold protein -> 6 H+ + Flavin adenine dinucleotide oxidized + iscu-2fe2s + 2 IscS sulfur acceptor protein in the cytosol. ISC [2Fe-2S] Synthesis, no gene assigned.
- 4 H+ + iscu-2fe2s -> IscU scaffold protein + [2Fe-2S] iron-sulfur cluster in the cytosol. ISC [2Fe-2S] Transfer, no gene assigned.
- ATP C10H12N5O13P3 + Flavin adenine dinucleotide reduced + 2 Fe2+ + H2O + SufBCD scaffold complex + 2 SufSE with bound sulfur -> ADP C10H12N5O10P2 + 7 H+ + 2 SufSE sulfur acceptor complex + Phosphate + Flavin adenine dinucleotide oxidized + sufbcd-2fe2s in the cytosol. SUF [2Fe-2S] Synthesis, no gene assigned.
- ATP C10H12N5O13P3 + Flavin adenine dinucleotide reduced + 2 Fe2+ + H2O + sufbcd-2fe2s + 2 SufSE with bound sulfur -> ADP C10H12N5O10P2 + 7 H+ + 2 SufSE sulfur acceptor complex + Phosphate + Flavin adenine dinucleotide oxidized + sufbcd-2fe2s2 in the cytosol. SUF [2Fe-2S] Synthesis II, no gene assigned.
- Flavin adenine dinucleotide reduced + 2 H+ + sufbcd-2fe2s2 -> sufbcd-4fe4s + Flavin adenine dinucleotide oxidized in the cytosol. SUF [4Fe-4S] Reduction, no gene assigned.
- 4 H+ + sufbcd-4fe4s -> SufBCD scaffold complex + [4Fe-4S] iron-sulfur cluster in the cytosol. SUF [4Fe-4S] Transfer, no gene assigned.
- [2Fe-1S] desulfurated iron-sulfur cluster + ATP C10H12N5O13P3 + H2O + SufBCD scaffold complex + SufSE with bound sulfur -> ADP C10H12N5O10P2 + 5 H+ + SufSE sulfur acceptor complex + Phosphate + sufbcd-2fe2s in the cytosol. SUF [2Fe-2S] regeneration, no gene assigned.
- 4 H+ + sufbcd-2fe2s -> SufBCD scaffold complex + [2Fe-2S] iron-sulfur cluster in the cytosol. SUF [2Fe-2S] Transfer, no gene assigned.
- cys-L + SufSE sulfur acceptor complex -> ala-L + SufSE with bound sulfur in the cytosol. SUF Cysteine desulfuration, no gene assigned.
- Fe2+ + Sirohydrochlorin -> 3 H+ + Siroheme C42H36FeN4O16 in the cytosol. Sirohydrochlorin ferrochelatase (EC 4.99.1.4), no gene assigned.
- Flavin adenine dinucleotide reduced + 2 Iron (Fe3+) -> 2 H+ + 2 Fe2+ + Flavin adenine dinucleotide oxidized in the cytosol. Fe(III) reduction, no gene assigned.
- IscS with bound sulfur + MoaD Protein with bound AMP + Nicotinamide adenine dinucleotide - reduced -> Nicotinamide adenine dinucleotide + AMP C10H12N5O7P + MoaD Protein with thiocarboxylate + IscS sulfur acceptor protein in the cytosol. MoaD sulfuration (nadh, assumed), no gene assigned.
- Cyclic pyranopterin monophosphate + Copper + 2 MoaD Protein with thiocarboxylate -> Molybdopterin + 5 H+ + 2 MoaD Protein with carboxylate in the cytosol. Molybdopterin synthase, no gene assigned.
- ATP C10H12N5O13P3 + H+ + MoaD Protein with carboxylate -> MoaD Protein with bound AMP + Diphosphate in the cytosol. Molybdopterin synthase sulfurylase, no gene assigned.
- ATP C10H12N5O13P3 + H+ + Molybdopterin -> Diphosphate + Adenylated molybdopterin in the cytosol. Molybdopterin adenylyltransferase (EC 2.7.7.75), no gene assigned.
- Molybdenum cofactor + Adenylated molybdopterin -> Copper + Bis-molybdenum cofactor + AMP C10H12N5O7P in the cytosol. Bis-molybdenum cofactor synthase, no gene assigned.
- Adenylated molybdopterin + Tungsten binding cofactor -> Tungsten bispterin cofactor + Copper + AMP C10H12N5O7P in the cytosol. Tungsten bispterin cofactor synthase, no gene assigned.
- Tungsten bispterin cofactor + GTP C10H12N5O14P3 + H+ -> Diphosphate + Tungsten bispterin cofactor mono-guanine dinucleotide in the cytosol. Tungsten bispterin guanine dinucleotide synthase (single GDP), no gene assigned.
- 2 H+ + Molybdate + Adenylated molybdopterin -> Copper + H2O + AMP C10H12N5O7P + Molybdenum cofactor in the cytosol. Molybdenum cofactor synthase, no gene assigned.
- CTP C9H12N3O14P3 + H+ + Molybdenum cofactor -> Molybdopterin cytosine dinucleotide + Diphosphate in the cytosol. Molybdopterin cytidine dinucleotide synthase, no gene assigned.
- 2 H+ + Adenylated molybdopterin + Tungstate -> Copper + Tungsten binding cofactor + H2O + AMP C10H12N5O7P in the cytosol. Tungsten pterin cofactor synthase, no gene assigned.
- ATP C10H12N5O13P3 + glu-L + TRNA (Glu) -> Diphosphate + AMP C10H12N5O7P + L-Glutamyl-tRNA(Glu) in the cytosol. Glutamyl-tRNA synthetase (EC 6.1.1, 6.1.1.17, 6.1.1.24), no gene assigned.
- L-Glutamyl-tRNA(Glu) + H+ + Nicotinamide adenine dinucleotide phosphate - reduced -> L-Glutamate 1-semialdehyde + Nicotinamide adenine dinucleotide phosphate + TRNA (Glu) in the cytosol. Glutamyl-tRNA reductase (EC 1.2.1.70), no gene assigned.
- L-Glutamate 1-semialdehyde <-> 5-Amino-4-oxopentanoate in the cytosol. Glutamate-1-semialdehyde aminotransferase (EC 5.4.3.8), no gene assigned.
- 2 5-Amino-4-oxopentanoate -> H+ + 2 H2O + Porphobilinogen in the cytosol. Porphobilinogen synthase (EC 4.2.1.24), no gene assigned.
- H2O + 4 Porphobilinogen -> Hydroxymethylbilane + 4 Ammonium in the cytosol. Hydroxymethylbilane synthase (EC 2.5.1.61, 4.3.1.8), no gene assigned.
- glu-L + 2-Oxo-3-hydroxy-4-phosphobutanoate <-> 2-Oxoglutarate + O-Phospho-4-hydroxy-L-threonine in the cytosol. O-Phospho-4-hydroxy-L-threonine:2-oxoglutarate aminotransferase (EC 2.6.1.52), no gene assigned.
- 2-Oxoglutarate + H+ + Isochorismate -> CO2 + 2-succinyl-5-enolpyruvyl-6-hydroxy-3-cyclohexene-1-carboxylate in the cytosol. 2-succinyl-5-enolpyruvyl-6-hydroxy-3-cyclohexene-1-carboxylate synthase (EC 2.2.1.9), no gene assigned.
- 2-succinyl-5-enolpyruvyl-6-hydroxy-3-cyclohexene-1-carboxylate -> Pyruvate + 2-Succinyl-6-hydroxy-2,4-cyclohexadiene-1-carboxylate in the cytosol. 2-succinyl-6-hydroxy-2,4-cyclohexadiene 1-carboxylate synthase (EC 4.2.99.20), no gene assigned.
- 5-amino-1-(5-phospho-D-ribosyl)imidazole + H2O + Nicotinamide adenine dinucleotide -> 3 H+ + 4-Amino-2-methyl-5-phosphomethylpyrimidine + 2 Formate + Nicotinamide adenine dinucleotide - reduced in the cytosol. 4-amino-2-methyl-5-phosphomethylpyrimidine synthetase, no gene assigned.
- 4-Amino-2-methyl-5-phosphomethylpyrimidine + ATP C10H12N5O13P3 -> ADP C10H12N5O10P2 + 2-Methyl-4-amino-5-hydroxymethylpyrimidine diphosphate in the cytosol. Phosphomethylpyrimidine kinase (EC 2.7.4.7), no gene assigned.
- asp-L + Menaquinone 8 -> H+ + Menaquinol 8 + Iminoaspartate in the cytosol. L-aspartate oxidase, no gene assigned.
- Dihydroxyacetone phosphate + Iminoaspartate -> 2 H2O + Quinolinate + Phosphate in the cytosol. Quinolinate synthase (EC 2.5.1.72), no gene assigned.
- 2 H+ + 5-Phospho-alpha-D-ribose 1-diphosphate + Quinolinate -> CO2 + Diphosphate + Nicotinate D-ribonucleotide in the cytosol. Nicotinate-nucleotide diphosphorylase (carboxylating) (EC 2.4.2.19), no gene assigned.
- 5,6-Dimethylbenzimidazole + Nicotinate D-ribonucleotide -> H+ + Nicotinate + N1-(5-Phospho-alpha-D-ribosyl)-5,6-dimethylbenzimidazole in the cytosol. Nicotinate-nucleotide dimethylbenzimidazole phosphoribosyltransferase (EC 2.4.2.21), no gene assigned.
- ATP C10H12N5O13P3 + H2O + Nicotinate + 5-Phospho-alpha-D-ribose 1-diphosphate -> ADP C10H12N5O10P2 + Diphosphate + Phosphate + Nicotinate D-ribonucleotide in the cytosol. Nicotinic acid mononucleotide pyrophosphorylase (EC 6.3.4.21), no gene assigned.
- asp-L + Fumarate -> Succinate + H+ + Iminoaspartate in the cytosol. L-aspartate oxidase (EC 1.5.99), no gene assigned.
- asp-L + O2 -> Hydrogen peroxide + H+ + Iminoaspartate in the cytosol. L-aspartate oxidase (EC 1.4.3.16), no gene assigned.
- Bis-molybdopterin mono-guanine dinucleotide + GTP C10H12N5O14P3 + H+ -> Bis-molybdopterin guanine dinucleotide + Diphosphate in the cytosol. Bis-molybdopterin guanine dinucleotide synthase, no gene assigned.
- D-biotin d-sulfoxide + H+ + Nicotinamide adenine dinucleotide - reduced -> H2O + Biotin + Nicotinamide adenine dinucleotide in the cytosol. Biotin sulfoxide reductase, no gene assigned.
- D-biotin d-sulfoxide + H+ + Nicotinamide adenine dinucleotide phosphate - reduced -> Nicotinamide adenine dinucleotide phosphate + H2O + Biotin in the cytosol. Biotin sulfoxide reductase (EC 1.-.-.-), no gene assigned.
- ATP C10H12N5O13P3 + Cobinamide + H+ <-> Adenosyl cobinamide + Inorganic triphosphate in the cytosol. Cobinamide adenyltransferase (EC 2.5.1.17), no gene assigned.
- Adenosyl cobinamide + ATP C10H12N5O13P3 -> ADP C10H12N5O10P2 + H+ + Adenosyl cobinamide phosphate in the cytosol. Adenosyl cobinamide kinase (EC 2.7.1.156), no gene assigned.
- Adenosyl cobinamide phosphate + GTP C10H12N5O14P3 + H+ -> Adenosine-GDP-cobinamide + Diphosphate in the cytosol. Adenosyl cobinamide phosphate guanyltransferase (EC 2.7.7.62), no gene assigned.
- ATP C10H12N5O13P3 + Cob(I)alamin + H+ <-> Adenosylcobalamin + Inorganic triphosphate in the cytosol. Cob(I)alamin adenosyltransferase (EC 2.5.1.17), no gene assigned.
- 3 H+ + 2 Nicotinamide adenine dinucleotide phosphate - reduced + 7-cyano-7-carbaguanine -> 2 Nicotinamide adenine dinucleotide phosphate + 7-aminomethyl-7-deazaguanine in the cytosol. 7-cyano-7-deazaguanine reductase (EC 1.7.1.13), no gene assigned.
- Chorismate -> Pyruvate + 4-Hydroxybenzoate in the cytosol. Chorismate pyruvate lyase (EC 4.1.3.40), no gene assigned.
- 4-Hydroxybenzoate + All-trans-Octaprenyl diphosphate -> 3-Octaprenyl-4-hydroxybenzoate + Diphosphate in the cytosol. Hydroxybenzoate octaprenyltransferase (EC 2.5.1.39), no gene assigned.
- GTP C10H12N5O14P3 + H2O -> Diphosphate + Cyclic pyranopterin monophosphate in the cytosol. Cyclic pyranopterin monophosphate synthase (EC 4.1.99.18), no gene assigned.
- ru5p-D -> H+ + 3,4-dihydroxy-2-butanone 4-phosphate + Formate in the cytosol. 3,4-Dihydroxy-2-butanone-4-phosphate synthase (EC 4.1.99.12), no gene assigned.
- 4-(1-D-Ribitylamino)-5-aminouracil + 3,4-dihydroxy-2-butanone 4-phosphate -> 6,7-Dimethyl-8-(1-D-ribityl)lumazine + 2 H2O + Phosphate in the cytosol. Riboflavin synthase (EC 2.5.1.78, 2.5.1.9), no gene assigned.
- 2 6,7-Dimethyl-8-(1-D-ribityl)lumazine -> 4-(1-D-Ribitylamino)-5-aminouracil + Riboflavin C17H20N4O6 in the cytosol. Riboflavin synthase (EC 2.5.1.9), no gene assigned.
- H+ + Nicotinamide adenine dinucleotide phosphate - reduced + Riboflavin C17H20N4O6 -> Nicotinamide adenine dinucleotide phosphate + Reduced riboflavin in the cytosol. Flavin reductase (EC 1.5.1.30, 1.5.1.41), no gene assigned.
- H+ + Nicotinamide adenine dinucleotide - reduced + Riboflavin C17H20N4O6 -> Reduced riboflavin + Nicotinamide adenine dinucleotide in the cytosol. Flavin reductase (NAD) (EC 1.5.1.36, 1.5.1.41), no gene assigned.
- 2,3-dihydroxybenzoylserine + H2O -> 2,3-Dihydroxybenzoate + ser-L in the cytosol. 2,3-dihydroxybenzoylserine hydrolase, no gene assigned.
- 2,3-Dihydro-2,3-dihydroxybenzoate + Nicotinamide adenine dinucleotide <-> H+ + 2,3-Dihydroxybenzoate + Nicotinamide adenine dinucleotide - reduced in the cytosol. 2,3-dihydro-2,3-dihydroxybenzoate dehydrogenase (EC 1.3.1.28), no gene assigned.
- ATP C10H12N5O13P3 + H+ + ser-L <-> L-seryl-AMP + Diphosphate in the cytosol. (L-seryl)adenylate synthase, no gene assigned.
- 3 (2,3-Dihydroxybenzoyl)adenylate + 3 L-seryl-AMP -> 9 H+ + Enterochelin + 6 AMP C10H12N5O7P in the cytosol. Enterochelin synthase, no gene assigned.
- ATP C10H12N5O13P3 + Dephospho-CoA -> ADP C10H12N5O10P2 + H+ + Coenzyme A in the cytosol. Dephospho-CoA kinase (EC 2.7.1.24), no gene assigned.
- ATP C10H12N5O13P3 + 1-deoxy-D-xylulose -> ADP C10H12N5O10P2 + H+ + 1-deoxy-D-xylulose 5-phosphate in the cytosol. 1-Deoxy-D-xylulose kinase (EC 2.7.1), no gene assigned.
- Flavin adenine dinucleotide oxidized + H+ + Nicotinamide adenine dinucleotide - reduced -> Flavin adenine dinucleotide reduced + Nicotinamide adenine dinucleotide in the cytosol. FAD reductase (EC 1.5.1.36, 1.5.1.37, 1.5.1.45), no gene assigned.
- Flavin adenine dinucleotide oxidized + H+ + Nicotinamide adenine dinucleotide phosphate - reduced -> Nicotinamide adenine dinucleotide phosphate + Flavin adenine dinucleotide reduced in the cytosol. FAD reductase (EC 1.5.1.30, 1.5.1.45), no gene assigned.
- FMN C17H19N4O9P + H+ + Nicotinamide adenine dinucleotide - reduced -> Reduced FMN + Nicotinamide adenine dinucleotide in the cytosol. FMN reductase (EC 1.5.1.-, 1.5.1.36, 1.5.1.39), no gene assigned.
- FMN C17H19N4O9P + H+ + Nicotinamide adenine dinucleotide phosphate - reduced -> Nicotinamide adenine dinucleotide phosphate + Reduced FMN in the cytosol. FMN reductase (EC 1.5.1.-, 1.5.1.38, 1.5.1.39), no gene assigned.
- ATP C10H12N5O13P3 + GDP C10H12N5O11P2 -> Guanosine 3',5'-bis(diphosphate) + H+ + AMP C10H12N5O7P in the cytosol. GDP diphosphokinase (EC 2.7.6.5), no gene assigned.
- H2O + Guanosine 3',5'-bis(diphosphate) -> Diphosphate + GDP C10H12N5O11P2 in the cytosol. Guanosine-3',5'-bis(diphosphate) 3'-diphosphatase (EC 3.1.7.2), no gene assigned.
- Oxidized glutathione + H+ + Nicotinamide adenine dinucleotide phosphate - reduced <-> 2 Reduced glutathione + Nicotinamide adenine dinucleotide phosphate in the cytosol. Glutathione oxidoreductase (EC 1.8.1.7), no gene assigned.
- Formaldehyde + Reduced glutathione <-> Hydroxymethylglutathione in the cytosol. Formaldehyde glutathione ligase (spontaneous) (EC 4.4.1.22), no gene assigned.
- Hydroxymethylglutathione + Nicotinamide adenine dinucleotide <-> H+ + S-Formylglutathione + Nicotinamide adenine dinucleotide - reduced in the cytosol. Formaldehyde dehydrogenase (EC 1.1.1, 1.1.1.284), no gene assigned.
- S-Formylglutathione + H2O -> Reduced glutathione + H+ + Formate in the cytosol. S-Formylglutathione hydralase (EC 3.1.2.12), no gene assigned.
- Reduced glutathione + H2O -> glu-L + Cys Gly C5H10N2O3S in the periplasm. Glutathione hydralase (periplasmic) (EC 3.4.19, 3.4.19.13), no gene assigned.
- ATP C10H12N5O13P3 + Gamma-L-Glutamyl-L-cysteine + Glycine -> Reduced glutathione + ADP C10H12N5O10P2 + H+ + Phosphate in the cytosol. Glutathione synthetase (EC 6.3.2.3), no gene assigned.
- GTP C10H12N5O14P3 + H2O -> 2-Amino-4-hydroxy-6-(erythro-1,2,3-trihydroxypropyl)dihydropteridine triphosphate + H+ + Formate in the cytosol. GTP cyclohydrolase I (EC 3.5.4.16), no gene assigned.
- 2-Amino-4-hydroxy-6-(erythro-1,2,3-trihydroxypropyl)dihydropteridine triphosphate + H2O -> H+ + 6-carboxy-5,6,7,8-tetrahydropterin + Acetaldehyde + Inorganic triphosphate in the cytosol. 6-carboxy-5,6,7,8-tetrahydropterin synthase (EC 4.1.2.50), no gene assigned.
- 2-Amino-4-hydroxy-6-(erythro-1,2,3-trihydroxypropyl)dihydropteridine triphosphate <-> Dihydromonapterin-triphosphate in the cytosol. Dihydroneopterin triphosphate 2'-epimerase (EC 5.1.99.), no gene assigned.
- 2-Amino-4-hydroxy-6-(erythro-1,2,3-trihydroxypropyl)dihydropteridine triphosphate + H2O -> Dihydroneopterin monophosphate + H+ + Diphosphate in the cytosol. Dihydroneopterin triphosphate pyrophosphatase (EC 3.6.1.67), no gene assigned.
- Dihydroneopterin monophosphate + H2O -> Phosphate + Dihydroneopterin in the cytosol. Dihydroneopterin monophosphate dephosphorylase (EC 3.6.1, 3.6.1.-), no gene assigned.
- Dihydroneopterin <-> Glycolaldehyde + 6-hydroxymethyl dihydropterin in the cytosol. Dihydroneopterin aldolase reversible (EC 4.1.2.25), no gene assigned.
- 6-hydroxymethyl dihydropterin + ATP C10H12N5O13P3 -> H+ + AMP C10H12N5O7P + 6-hydroxymethyl-dihydropterin pyrophosphate in the cytosol. 6-hydroxymethyl-dihydropterin pyrophosphokinase (EC 2.7.6.3), no gene assigned.
- Dihydroneopterin <-> Dihydromonapterin in the cytosol. Dihydroneopterin epimerase, no gene assigned.
- Dihydromonapterin + H+ + Nicotinamide adenine dinucleotide phosphate - reduced -> Nicotinamide adenine dinucleotide phosphate + Tetrahydromonapterin in the cytosol. Dihydromonapterin reductase, no gene assigned.
- GTP C10H12N5O14P3 + 3 H2O -> 2,5-Diamino-6-(ribosylamino)-4-(3H)-pyrimidinone 5'-phosphate + 2 H+ + Diphosphate + Formate in the cytosol. GTP cyclohydrolase II (25drapp) (EC 3.5.4.25), no gene assigned.
- 2,5-Diamino-6-(ribosylamino)-4-(3H)-pyrimidinone 5'-phosphate + H+ + H2O -> 5-Amino-6-(5'-phosphoribosylamino)uracil + Ammonium in the cytosol. Diaminohydroxyphosphoribosylaminopryrimidine deaminase (25drapp) (EC 3.5.4.26), no gene assigned.
- 5-Amino-6-(5'-phosphoribosylamino)uracil + H+ + Nicotinamide adenine dinucleotide phosphate - reduced -> Nicotinamide adenine dinucleotide phosphate + 5-Amino-6-(5'-phosphoribitylamino)uracil in the cytosol. 5-amino-6-(5-phosphoribosylamino)uracil reductase (EC 1.1.1.193), no gene assigned.
- 5-Amino-6-(5'-phosphoribitylamino)uracil + H2O -> 4-(1-D-Ribitylamino)-5-aminouracil + Phosphate in the cytosol. Pyrimidine phosphatase (EC 3.1.3.-, 3.1.3.104), no gene assigned.
- ATP C10H12N5O13P3 + GTP C10H12N5O14P3 -> H+ + AMP C10H12N5O7P + Guanosine 3'-diphosphate 5'-triphosphate in the cytosol. GTP diphosphokinase (EC 2.7.6.5), no gene assigned.
- Guanosine 3'-diphosphate 5'-triphosphate + H2O -> Diphosphate + GTP C10H12N5O14P3 in the cytosol. Guanosine 3'-diphosphate 5'-triphosphate 3'-diphosphatase (EC 3.1.7.2), no gene assigned.
- Guanosine 3'-diphosphate 5'-triphosphate + H2O -> Guanosine 3',5'-bis(diphosphate) + H+ + Phosphate in the cytosol. Guanosine-5'-triphosphate,3'-diphosphate diphosphatase (EC 3.6.1.11, 3.6.1.40), no gene assigned.
- 4-Methyl-5-(2-hydroxyethyl)-thiazole + ATP C10H12N5O13P3 -> ADP C10H12N5O10P2 + H+ + 4-Methyl-5-(2-phosphoethyl)-thiazole in the cytosol. Hydroxyethylthiazole kinase (EC 2.7.1.50), no gene assigned.
- Chorismate <-> Isochorismate in the cytosol. Isochorismate synthase (EC 5.4.4.2), no gene assigned.
- H2O + Isochorismate -> Pyruvate + 2,3-Dihydro-2,3-dihydroxybenzoate in the cytosol. Isochorismatase (EC 3.3.2.1), no gene assigned.
- Lipoyl-AMP -> AMP C10H12N5O7P + Lipoate (protein bound) in the cytosol. Lipoyl-adenylate protein ligase, no gene assigned.
- H+ + Octanoyl-ACP (n-C8:0ACP) -> Octanoate (protein bound) + ACP in the cytosol. Lipoyl(octanoyl) transferase, no gene assigned.
- S-Adenosyl-L-methionine + Malonyl CoA C24H33N7O19P3S -> Malonyl-CoA methyl ester + S-Adenosyl-L-homocysteine in the cytosol. Malonyl-CoA methyltransferase, no gene assigned.
- H+ + Malonyl-[acyl-carrier protein] + Malonyl-CoA methyl ester -> CO2 + 3-Oxo-glutaryl-[acyl-carrier protein] methyl ester + Coenzyme A in the cytosol. 3-Oxo-glutaryl-[ACP] methyl ester synthase, no gene assigned.
- H+ + Nicotinamide adenine dinucleotide phosphate - reduced + 3-Oxo-glutaryl-[acyl-carrier protein] methyl ester -> Nicotinamide adenine dinucleotide phosphate + 3-Hydroxyglutaryl-[acyl-carrier protein] methyl ester in the cytosol. 3-Oxo-glutaryl-[ACP] methyl ester reductase, no gene assigned.
- 3-Hydroxyglutaryl-[acyl-carrier protein] methyl ester -> H2O + Enoylglutaryl-[acyl-carrier protein] methyl ester in the cytosol. 3-Oxo-glutaryl-[ACP] methyl ester dehydratase (EC 4.2.1.59), no gene assigned.
- Enoylglutaryl-[acyl-carrier protein] methyl ester + H+ + Nicotinamide adenine dinucleotide phosphate - reduced -> Nicotinamide adenine dinucleotide phosphate + Glutaryl-[acyl-carrier protein] methyl ester in the cytosol. Enoylglutaryl-[ACP] methyl ester reductase (EC 1.3.1.10), no gene assigned.
- Glutaryl-[acyl-carrier protein] methyl ester + H+ + Malonyl-[acyl-carrier protein] -> CO2 + ACP + 3-Oxo-pimeloyl-[acyl-carrier protein] methyl ester in the cytosol. 3-Oxo-pimeloyl-[ACP] methyl ester synthase, no gene assigned.
- H+ + Nicotinamide adenine dinucleotide phosphate - reduced + 3-Oxo-pimeloyl-[acyl-carrier protein] methyl ester -> Nicotinamide adenine dinucleotide phosphate + 3-Hydroxypimeloyl-[acyl-carrier protein] methyl ester in the cytosol. 3-Oxo-pimeloyl-[ACP] methyl ester reductase, no gene assigned.
- 3-Hydroxypimeloyl-[acyl-carrier protein] methyl ester -> Enoylpimeloyl-[acyl-carrier protein] methyl ester + H2O in the cytosol. 3-Oxo-pimeloyl-[ACP] methyl ester dehydratase (EC 4.2.1.59), no gene assigned.
- Enoylpimeloyl-[acyl-carrier protein] methyl ester + H+ + Nicotinamide adenine dinucleotide phosphate - reduced -> Pimeloyl-[acyl-carrier protein] methyl ester + Nicotinamide adenine dinucleotide phosphate in the cytosol. Enoylpimeloyl-[ACP] methyl ester reductase (EC 1.3.1.10), no gene assigned.
- H2O + Pimeloyl-[acyl-carrier protein] methyl ester -> Pimeloyl-[acyl-carrier protein] + Methanol in the cytosol. Pimeloyl-[ACP] methyl ester esterase (EC 3.1.1.85), no gene assigned.
- 2-C-methyl-D-erythritol 2,4-cyclodiphosphate + 2 Flavodoxin reduced + H+ -> 2 Flavodoxin semi oxidized + H2O + 1-hydroxy-2-methyl-2-(E)-butenyl 4-diphosphate in the cytosol. 2C-methyl-D-erythritol 2,4 cyclodiphosphate dehydratase, no gene assigned.
- H+ + 1-hydroxy-2-methyl-2-(E)-butenyl 4-diphosphate + Nicotinamide adenine dinucleotide - reduced -> Dimethylallyl diphosphate + H2O + Nicotinamide adenine dinucleotide in the cytosol. 1-hydroxy-2-methyl-2-(E)-butenyl 4-diphosphate reductase (dmpp) (EC 1.17.1.2), no gene assigned.
- Dimethylallyl diphosphate + Isopentenyl diphosphate -> Diphosphate + Geranyl diphosphate in the cytosol. Dimethylallyltranstransferase (EC 2.5.1.1), no gene assigned.
- Geranyl diphosphate + Isopentenyl diphosphate -> Farnesyl diphosphate + Diphosphate in the cytosol. Geranyltranstransferase (EC 2.5.1.10), no gene assigned.
- Farnesyl diphosphate + 5 Isopentenyl diphosphate -> All-trans-Octaprenyl diphosphate + 5 Diphosphate in the cytosol. Octaprenyl pyrophosphate synthase (EC 2.5.1.90), no gene assigned.
- 1,4-Dihydroxy-2-naphthoate + H+ + All-trans-Octaprenyl diphosphate -> CO2 + 2-Demethylmenaquinol 8 + Diphosphate in the cytosol. 1,4-dihydroxy-2-naphthoate octaprenyltransferase (EC 2.5.1.74), no gene assigned.
- 2-Demethylmenaquinol 8 + S-Adenosyl-L-methionine -> H+ + Menaquinol 8 + S-Adenosyl-L-homocysteine in the cytosol. S-adenosylmethione:2-demthylmenaquinole methyltransferase (menaquinone 8) (EC 2.1.1.163), no gene assigned.
- Farnesyl diphosphate + 8 Isopentenyl diphosphate -> Undecaprenyl diphosphate + 8 Diphosphate in the cytosol. Undecaprenyl diphosphate synthase (EC 2.5.1, 2.5.1.31, 2.5.1.), no gene assigned.
- Isopentenyl diphosphate <-> Dimethylallyl diphosphate in the cytosol. Isopentenyl-diphosphate D-isomerase (EC 5.3.3.2), no gene assigned.
- H+ + 1-hydroxy-2-methyl-2-(E)-butenyl 4-diphosphate + Nicotinamide adenine dinucleotide - reduced -> H2O + Isopentenyl diphosphate + Nicotinamide adenine dinucleotide in the cytosol. 1-hydroxy-2-methyl-2-(E)-butenyl 4-diphosphate reductase (ipdp) (EC 1.17.1.2), no gene assigned.
- 3-Methyl-2-oxobutanoate + H2O + 5,10-Methylenetetrahydrofolate -> 5,6,7,8-Tetrahydrofolate + 2-Dehydropantoate in the cytosol. 3-methyl-2-oxobutanoate hydroxymethyltransferase (EC 2.1.2.11), no gene assigned.
- 2-Dehydropantoate + H+ + Nicotinamide adenine dinucleotide phosphate - reduced -> Nicotinamide adenine dinucleotide phosphate + (R)-Pantoate in the cytosol. 2-dehydropantoate 2-reductase (EC 1.1.1.169), no gene assigned.
- ala-B + ATP C10H12N5O13P3 + (R)-Pantoate -> H+ + Diphosphate + AMP C10H12N5O7P + (R)-Pantothenate in the cytosol. Pantothenate synthase (EC 6.3.2.1), no gene assigned.
- ATP C10H12N5O13P3 + (R)-Pantothenate -> ADP C10H12N5O10P2 + H+ + D-4'-Phosphopantothenate in the cytosol. Pantothenate kinase (EC 2.7.1.33), no gene assigned.
- D-4'-Phosphopantothenate + CTP C9H12N3O14P3 + cys-L -> H+ + N-((R)-4-Phosphopantothenoyl)-L-cysteine + Diphosphate + CMP C9H12N3O8P in the cytosol. Phosphopantothenate-cysteine ligase (EC 6.3.2.5), no gene assigned.
- N-((R)-4-Phosphopantothenoyl)-L-cysteine + H+ -> CO2 + Pantetheine 4'-phosphate in the cytosol. Phosphopantothenoylcysteine decarboxylase (EC 4.1.1.36), no gene assigned.
- H2O + Nicotinamide adenine dinucleotide -> NMN C11H14N2O8P + 2 H+ + AMP C10H12N5O7P in the cytosol. NAD diphosphatase (EC 3.6.1.22, 3.6.1.9), no gene assigned.
- H2O + NMN C11H14N2O8P -> Ammonium + Nicotinate D-ribonucleotide in the cytosol. Nicotinamide-nucleotide amidase (EC 3.5.1.42), no gene assigned.
- H2O + NMN C11H14N2O8P -> H+ + Alpha-D-Ribose 5-phosphate + Nicotinamide in the cytosol. NMN nucleosidase (EC 3.2.2.14), no gene assigned.
- ATP C10H12N5O13P3 + Nicotinamide adenine dinucleotide -> ADP C10H12N5O10P2 + Nicotinamide adenine dinucleotide phosphate + H+ in the cytosol. NAD kinase (EC 2.7.1.23), no gene assigned.
- H2O + Nicotinamide adenine dinucleotide -> H+ + Nicotinamide + ADPribose C15H21N5O14P2 in the cytosol. NAD nucleosidase (EC 3.2.2.5, 3.2.2.6, 3.5.1.-), no gene assigned.
- H2O + Nicotinamide adenine dinucleotide phosphate -> Phosphate + Nicotinamide adenine dinucleotide in the cytosol. NADP phosphatase (EC 3.1.3.-, 3.1.3.1, 3.1.3.2), no gene assigned.
- ATP C10H12N5O13P3 + Deamino-NAD+ + Ammonium -> H+ + Diphosphate + Nicotinamide adenine dinucleotide + AMP C10H12N5O7P in the cytosol. NAD synthase (nh3) (EC 6.3.1.5, 6.3.5.1), no gene assigned.
- ATP C10H12N5O13P3 + H+ + Octanoate (n-C8:0) -> Octanoate (protein bound) + Diphosphate + AMP C10H12N5O7P in the cytosol. Octanoate non-lipoylated apo domain ligase, no gene assigned.
- 2-Octaprenylphenol + 0.5 O2 -> 2-Octaprenyl-6-hydroxyphenol in the cytosol. 2-Octaprenylphenol hydroxylase, no gene assigned.
- 2-Octaprenyl-6-hydroxyphenol + S-Adenosyl-L-methionine -> H+ + 2-Octaprenyl-6-methoxyphenol + S-Adenosyl-L-homocysteine in the cytosol. 2-octaprenyl-6-hydroxyphenol methylase (EC 2.1.1.222), no gene assigned.
- 2-Octaprenyl-6-methoxyphenol + 2 ATP C10H12N5O13P3 + 3 H2O + Nicotinamide adenine dinucleotide -> 2 ADP C10H12N5O10P2 + 3 H+ + 2-Octaprenyl-6-methoxy-1,4-benzoquinol + 2 Phosphate + Nicotinamide adenine dinucleotide - reduced in the cytosol. 2-octaprenyl-6-methoxyphenol hydroxylase (anaerobic), no gene assigned.
- 2-Octaprenyl-6-methoxy-1,4-benzoquinol + S-Adenosyl-L-methionine -> H+ + 2-Octaprenyl-3-methyl-6-methoxy- 1,4-benzoquinol + S-Adenosyl-L-homocysteine in the cytosol. 2-Octaprenyl-6-methoxy-benzoquinol methylase (EC 2.1.1.201), no gene assigned.
- 2-Octaprenyl-3-methyl-6-methoxy- 1,4-benzoquinol + 0.5 O2 -> 2-Octaprenyl-3-methyl-5-hydroxy-6-methoxy-1,4-benzoquinol in the cytosol. 2-Octaprenyl-3-methyl-6-methoxy-1,4-benzoquinol hydroxylase, no gene assigned.
- 2-Octaprenyl-3-methyl-5-hydroxy-6-methoxy-1,4-benzoquinol + S-Adenosyl-L-methionine -> H+ + Ubiquinol-8 + S-Adenosyl-L-homocysteine in the cytosol. 3-Dimethylubiquinonol 3-methyltransferase (EC 2.1.1.64), no gene assigned.
- 2-Octaprenyl-3-methyl-6-methoxy- 1,4-benzoquinol + 2 ATP C10H12N5O13P3 + 3 H2O + Nicotinamide adenine dinucleotide -> 2 ADP C10H12N5O10P2 + 3 H+ + 2-Octaprenyl-3-methyl-5-hydroxy-6-methoxy-1,4-benzoquinol + 2 Phosphate + Nicotinamide adenine dinucleotide - reduced in the cytosol. 2-Octaprenyl-3-methyl-6-methoxy-1,4-benzoquinol hydroxylase (anaerobic), no gene assigned.
- 2-Octaprenylphenol + 2 ATP C10H12N5O13P3 + 3 H2O + Nicotinamide adenine dinucleotide -> 2 ADP C10H12N5O10P2 + 3 H+ + 2 Phosphate + 2-Octaprenyl-6-hydroxyphenol + Nicotinamide adenine dinucleotide - reduced in the cytosol. 2-Octaprenylphenol hydroxylase (anaerobic), no gene assigned.
- 4-Phospho-D-erythronate + Nicotinamide adenine dinucleotide <-> 2-Oxo-3-hydroxy-4-phosphobutanoate + H+ + Nicotinamide adenine dinucleotide - reduced in the cytosol. Erythronate 4-phosphate (4per) dehydrogenase (EC 1.1.1.290), no gene assigned.
- ATP C10H12N5O13P3 + Pyridoxamine -> Pyridoxamine 5'-phosphate + ADP C10H12N5O10P2 + H+ in the cytosol. Pyridoxamine kinase (EC 2.7.1.35), no gene assigned.
- Dihydrosirohydrochlorin + Nicotinamide adenine dinucleotide -> H+ + Sirohydrochlorin + Nicotinamide adenine dinucleotide - reduced in the cytosol. Sirohydrochlorin dehydrogenase (NAD) (EC 1.3.1.76), no gene assigned.
- ATP C10H12N5O13P3 + Coenzyme A + O-Succinylbenzoate -> O-Succinylbenzoyl-CoA + Diphosphate + AMP C10H12N5O7P in the cytosol. O-succinylbenzoate-CoA ligase (EC 6.2.1.26), no gene assigned.
- H+ + O-Succinylbenzoyl-CoA -> H2O + 1,4-dihydroxy-2-napthoyl-CoA in the cytosol. 1,4-dihydroxy-2-napthoyl-CoA synthase, no gene assigned.
- 1,4-dihydroxy-2-napthoyl-CoA + H2O -> H+ + 1,4-Dihydroxy-2-naphthoate + Coenzyme A in the cytosol. 1,4-dihydroxy-2-napthoyl-CoA thioesterase, no gene assigned.
- ATP C10H12N5O13P3 + Thiamin -> ADP C10H12N5O10P2 + H+ + Thiamin monophosphate in the cytosol. Thiamine kinase (EC 2.7.1.89), no gene assigned.
- S-Adenosyl-L-methionine + Nicotinamide adenine dinucleotide phosphate - reduced + tyr-L -> Nicotinamide adenine dinucleotide phosphate + H+ + P-Cresol + dad-5 + Dehydroglycine + met-L in the cytosol. Tyrosine lyase (EC 4.1.99.19), no gene assigned.
- 4 H+ + Uroporphyrinogen III -> Coproporphyrinogen III + 4 CO2 in the cytosol. Uroporphyrinogen decarboxylase (uroporphyrinogen III) (EC 4.1.1.37), no gene assigned.
- Coproporphyrinogen III + 2 H+ + O2 -> 2 CO2 + 2 H2O + Protoporphyrinogen IX in the cytosol. Coproporphyrinogen oxidase (O2 required) (EC 1.3.3.3), no gene assigned.
- 1.5 O2 + Protoporphyrinogen IX -> 3 H2O + Protoporphyrin in the cytosol. Protoporphyrinogen oxidase (aerobic) (EC 1.3.3.4), no gene assigned.
- 3 Fumarate + Protoporphyrinogen IX -> 3 Succinate + Protoporphyrin in the cytosol. Protoporphyrinogen oxidase (anaerobic) (EC 1.3.3.4), no gene assigned.
- Nicotinamide adenine dinucleotide + Pyridoxine 5'-phosphate -> H+ + Pyridoxal 5'-phosphate + Nicotinamide adenine dinucleotide - reduced in the cytosol. Pyridoxine 5'-phosphate oxidase (anaerboic, no gene assigned.
- O2 + Pyridoxine 5'-phosphate -> Hydrogen peroxide + Pyridoxal 5'-phosphate in the cytosol. Pyridoxine 5'-phosphate oxidase (EC 1.4.3.5), no gene assigned.
- H2O + Pyridoxine 5'-phosphate -> Pyridoxine + Phosphate in the cytosol. Pyridoxine 5-phosphate phosphatase (EC 3.1.3.74), no gene assigned.
- ATP C10H12N5O13P3 + Pyridoxine -> ADP C10H12N5O10P2 + H+ + Pyridoxine 5'-phosphate in the cytosol. Pyridoxine kinase (EC 2.7.1.35), no gene assigned.